Pyrimidine synthesis in Escherichia coli KTE39
Subsystem of AGORA2 Escherichia coli KTE39, a genome-scale metabolic model of Escherichia coli KTE39, version 2.01. It holds 23 reactions and 22 genes.

1. Carbamoyl-Phosphate Synthase (Glutamine-Hydrolysing) (CBPS), EC 6.3.5.5
   2 ATP + L-glutamine + H2O + Bicarbonate → 2 ADP + Carbamoyl phosphate + L-glutamate + 2 H+ + phosphate  (cytosol)
   Genes: 1169356.3.537_4.peg or 1169356.3.538_1.peg
   Rhea 18636; KEGG R00575; MetaNetX MNXR96485

2. aspartate carbamoyltransferase (ASPCT), EC 2.1.3.2
   L-aspartate + Carbamoyl phosphate → N-Carbamoyl-L-aspartate + H+ + phosphate  (cytosol)
   Genes: 1169356.3.263_5.peg
   Rhea 20016; KEGG R01397; MetaNetX MNXR96080

3. Dihydroorotase (DHORTS), EC 3.5.2.3
   (S)-dihydroorotate + H2O ⇌ N-Carbamoyl-L-aspartate + H+  (cytosol)
   Genes: 1169356.3.1704_6.peg
   Rhea 24299; KEGG R01993; MetaNetX MNXR97428

4. CTP Synthase (Glutamine) (CTPS2), EC 6.3.4.2
   ATP + L-glutamine + H2O + UTP → ADP + CTP + L-glutamate + 2 H+ + phosphate  (cytosol)
   Genes: 1169356.3.3510_19.peg
   Rhea 26429; KEGG R00573; MetaNetX MNXR96945

5. dihydoorotic acid dehydrogenase (quinone8) (DHORD2), EC 1.3.5.2
   (S)-dihydroorotate + Ubiquinone-8 → Orotate + Ubiquinol-8  (cytosol)
   Genes: 1169356.3.1482_7.peg
   MetaNetX MNXR68704

6. Orotidine-5-phosphate pyrophosphate phosphoribosyltransferase (OROTPT), EC 2.4.2.10
   Orotate + 5-Phospho-alpha-D-ribose 1-diphosphate → Orotidine 5-phosphate + Diphosphate  (cytosol)
   Genes: 1169356.3.4558_13.peg
   MetaNetX MNXR69599

7. Orotidine-5-Phosphate Decarboxylase (OMPDC), EC 4.1.1.23
   H+ + Orotidine 5-phosphate → CO2 + UMP  (cytosol)
   Genes: 1169356.3.2090_14.peg
   Rhea 11599; KEGG R00965; MetaNetX MNXR102190

8. dihydroorotic acid (menaquinone-8) (DHORD5), EC 1.3.5.2
   (S)-dihydroorotate + Menaquinone 8 → Menaquinol 8 + Orotate  (cytosol)
   Genes: 1169356.3.1482_7.peg
   MetaNetX MNXR26702

9. Uridine Kinase (ATP:Uridine) (URIK1), EC 2.7.1.213, 2.7.1.48
   ATP + Uridine → ADP + H+ + UMP  (cytosol)
   Genes: WG9_RS10530 or WP_001295424.1 or (WP_000808349.1 or WG9_RS07335)
   KEGG R00964; MetaNetX MNXR105162

10. cytidine kinase (dCTP:Cytidine) (URIK10), EC 2.7.1.48
   Cytidine + dCTP → CMP + dCDP + H+  (cytosol)
   Genes: WG9_RS10530 or (WG9_RS07335 or WP_000808349.1)
   MetaNetX MNXR73903

11. cytidine kinase (dUTP:Cytidine) (URIK11), EC 2.7.1.48
   Cytidine + dUTP → CMP + dUDP + H+  (cytosol)
   Genes: WG9_RS10530 or (WP_000808349.1 or WG9_RS07335)
   MetaNetX MNXR73904

12. cytidine kinase (dATP:Cytidine) (URIK12), EC 2.7.1.48
   Cytidine + dATP → CMP + dADP + H+  (cytosol)
   Genes: WG9_RS10530 or (WP_000808349.1 or WG9_RS07335)
   MetaNetX MNXR59265

13. cytidine kinase (dGTP:Cytidine) (URIK13), EC 2.7.1.48
   Cytidine + dGTP → CMP + dGDP + H+  (cytosol)
   Genes: WG9_RS10530 or (WG9_RS07335 or WP_000808349.1)
   MetaNetX MNXR73843

14. cytidine kinase (dTTP:Cytidine) (URIK14), EC 2.7.1.48
   Cytidine + dTTP → CMP + dTDP + H+  (cytosol)
   Genes: WG9_RS10530 or (WP_000808349.1 or WG9_RS07335)
   MetaNetX MNXR73844

15. uridine kinase (GTP:Uridine) (URIK2), EC 2.7.1.48
   GTP + Uridine → GDP + H+ + UMP  (cytosol)
   Genes: WG9_RS10530 or WP_001295424.1 or (WG9_RS07335 or WP_000808349.1)
   KEGG R00968; MetaNetX MNXR105163

16. uridine kinase (ITP:Uridine) (URIK3), EC 2.7.1.48
   ITP(3-) + Uridine → H+ + IDP(3-) + UMP  (cytosol)
   Genes: WG9_RS10530 or WP_001295424.1 or (WP_000808349.1 or WG9_RS07335)
   KEGG R00970; MetaNetX MNXR105164

17. uridine kinase (UTP:Uridine) (URIK4), EC 2.7.1.48
   Uridine + UTP → H+ + UDP + UMP  (cytosol)
   Genes: WG9_RS10530 or (WG9_RS07335 or WP_000808349.1)
   MetaNetX MNXR73712

18. uridine kinase (dCTP:Uridine) (URIK5), EC 2.7.1.48
   dCTP + Uridine → dCDP + H+ + UMP  (cytosol)
   Genes: WG9_RS10530 or (WP_000808349.1 or WG9_RS07335)
   MetaNetX MNXR73895

19. uridine kinase (dUTP:Uridine) (URIK6), EC 2.7.1.48
   dUTP + Uridine → dUDP + H+ + UMP  (cytosol)
   Genes: WG9_RS10530 or (WG9_RS07335 or WP_000808349.1)
   MetaNetX MNXR73896

20. uridine kinase (dATP:Uridine) (URIK7), EC 2.7.1.48
   dATP + Uridine → dADP + H+ + UMP  (cytosol)
   Genes: WG9_RS10530 or (WP_000808349.1 or WG9_RS07335)
   MetaNetX MNXR59266

21. uridine kinase (dGTP:Uridine) (URIK8), EC 2.7.1.48
   dGTP + Uridine → dGDP + H+ + UMP  (cytosol)
   Genes: WG9_RS10530 or (WG9_RS07335 or WP_000808349.1)
   MetaNetX MNXR73814

22. uridine kinase (dTTP:Uridine) (URIK9), EC 2.7.1.48
   dTTP + Uridine → dTDP + H+ + UMP  (cytosol)
   Genes: WG9_RS10530 or (WP_000808349.1 or WG9_RS07335)
   MetaNetX MNXR73845

23. yUMP synthetase (YUMPS), EC 4.2.1.70
   alpha-D-Ribose 5-phosphate + uracil ⇌ H2O + Pseudouridine 5-phosphate  (cytosol)
   Genes: (WG9_RS05040 and WG9_RS09345) or (WG9_RS09985 and (WG9_RS15905 or WP_000846350.1) and WG9_RS21695 and (WP_000079112.1 or WG9_RS08170) and WG9_RS15660 and WG9_RS14250)
   MetaNetX MNXR70083